A KEGG organism pathway
Organism: Prochlorococcus marinus MIT 9301 (Prokaryotes > Bacteria > Cyanobacteriota > Prochlorococcus)
The steps and any description are KEGG's general ones. This genome's genes are matched to them by orthology.

Reaction sequence 1
1. Acetyl-[acyl-carrier protein] + Malonyl-[acyl-carrier protein] => Acetoacetyl-[acp]. Acetyl-[acyl-carrier protein] + Malonyl-[acyl-carrier protein] <=> Acetoacetyl-[acp] + CO2 + Acyl-carrier protein (R04355, EC 2.3.1.179). Catalysed by 3-oxoacyl-[acyl-carrier-protein] synthase II: fabF (P9301_18021).
2. Acetoacetyl-[acp] => (3R)-3-Hydroxybutanoyl-[acyl-carrier protein]. (3R)-3-Hydroxybutanoyl-[acyl-carrier protein] + NADP+ <=> Acetoacetyl-[acp] + NADPH + H+ (R04533, EC 1.1.1.100). Catalysed by 3-oxoacyl-[acyl-carrier protein] reductase: P9301_04781.
3. (3R)-3-Hydroxybutanoyl-[acyl-carrier protein] => But-2-enoyl-[acyl-carrier protein]. (3R)-3-Hydroxybutanoyl-[acyl-carrier protein] <=> But-2-enoyl-[acyl-carrier protein] + H2O (R04428, EC 4.2.1.59). Catalysed by 3-hydroxyacyl-[acyl-carrier-protein] dehydratase: fabZ (P9301_15221).
4. But-2-enoyl-[acyl-carrier protein] => Butyryl-[acp]. Butyryl-[acp] + NAD+ <=> But-2-enoyl-[acyl-carrier protein] + NADH + H+ (R04429, EC 1.3.1.9). Catalysed by enoyl-[acyl-carrier protein] reductase I: fabI (P9301_03061). Alternatively: Butyryl-[acp] + NADP+ <=> But-2-enoyl-[acyl-carrier protein] + NADPH + H+ (R04430, EC 1.3.1.10). Catalysed by enoyl-[acyl-carrier protein] reductase I: fabI.
5. Butyryl-[acp] + Malonyl-[acyl-carrier protein] => 3-Oxohexanoyl-[acp]. Butyryl-[acp] + Malonyl-[acyl-carrier protein] <=> 3-Oxohexanoyl-[acp] + CO2 + Acyl-carrier protein (R04952, EC 2.3.1.179). Catalysed by 3-oxoacyl-[acyl-carrier-protein] synthase II: fabF.
6. 3-Oxohexanoyl-[acp] => (3R)-3-Hydroxyhexanoyl-[acyl-carrier protein]. (3R)-3-Hydroxyhexanoyl-[acyl-carrier protein] + NADP+ <=> 3-Oxohexanoyl-[acp] + NADPH + H+ (R04953, EC 1.1.1.100). Catalysed by 3-oxoacyl-[acyl-carrier protein] reductase: P9301_04781.
7. (3R)-3-Hydroxyhexanoyl-[acyl-carrier protein] => trans-Hex-2-enoyl-[acp]. (3R)-3-Hydroxyhexanoyl-[acyl-carrier protein] <=> trans-Hex-2-enoyl-[acp] + H2O (R04954, EC 4.2.1.59). Catalysed by 3-hydroxyacyl-[acyl-carrier-protein] dehydratase: fabZ.
8. trans-Hex-2-enoyl-[acp] => Hexanoyl-[acp]. Hexanoyl-[acp] + NAD+ <=> trans-Hex-2-enoyl-[acp] + NADH + H+ (R04955, EC 1.3.1.9). Catalysed by enoyl-[acyl-carrier protein] reductase I: fabI. Alternatively: Hexanoyl-[acp] + NADP+ <=> trans-Hex-2-enoyl-[acp] + NADPH + H+ (R04956, EC 1.3.1.10). Catalysed by enoyl-[acyl-carrier protein] reductase I: fabI.
9. Hexanoyl-[acp] + Malonyl-[acyl-carrier protein] => 3-Oxooctanoyl-[acp]. Hexanoyl-[acp] + Malonyl-[acyl-carrier protein] <=> 3-Oxooctanoyl-[acp] + CO2 + Acyl-carrier protein (R04957, EC 2.3.1.179). Catalysed by 3-oxoacyl-[acyl-carrier-protein] synthase II: fabF.
10. 3-Oxooctanoyl-[acp] => (3R)-3-Hydroxyoctanoyl-[acyl-carrier protein]. (3R)-3-Hydroxyoctanoyl-[acyl-carrier protein] + NADP+ <=> 3-Oxooctanoyl-[acp] + NADPH + H+ (R04536, EC 1.1.1.100). Catalysed by 3-oxoacyl-[acyl-carrier protein] reductase: P9301_04781.
11. (3R)-3-Hydroxyoctanoyl-[acyl-carrier protein] => trans-Oct-2-enoyl-[acp]. (3R)-3-Hydroxyoctanoyl-[acyl-carrier protein] <=> trans-Oct-2-enoyl-[acp] + H2O (R04537, EC 4.2.1.59). Catalysed by 3-hydroxyacyl-[acyl-carrier-protein] dehydratase: fabZ.
12. trans-Oct-2-enoyl-[acp] => Octanoyl-[acp]. Octanoyl-[acp] + NAD+ <=> trans-Oct-2-enoyl-[acp] + NADH + H+ (R04958, EC 1.3.1.9). Catalysed by enoyl-[acyl-carrier protein] reductase I: fabI. Alternatively: Octanoyl-[acp] + NADP+ <=> trans-Oct-2-enoyl-[acp] + NADPH + H+ (R04959, EC 1.3.1.10). Catalysed by enoyl-[acyl-carrier protein] reductase I: fabI.
13. Octanoyl-[acp] + Malonyl-[acyl-carrier protein] => 3-Oxodecanoyl-[acp]. Octanoyl-[acp] + Malonyl-[acyl-carrier protein] <=> 3-Oxodecanoyl-[acp] + CO2 + Acyl-carrier protein (R04960, EC 2.3.1.179). Catalysed by 3-oxoacyl-[acyl-carrier-protein] synthase II: fabF.
14. 3-Oxodecanoyl-[acp] => (3R)-3-Hydroxydecanoyl-[acyl-carrier protein]. (3R)-3-Hydroxydecanoyl-[acyl-carrier protein] + NADP+ <=> 3-Oxodecanoyl-[acp] + NADPH (R04534, EC 1.1.1.100). Catalysed by 3-oxoacyl-[acyl-carrier protein] reductase: P9301_04781.
15. (3R)-3-Hydroxydecanoyl-[acyl-carrier protein] => trans-Dec-2-enoyl-[acp]. (3R)-3-Hydroxydecanoyl-[acyl-carrier protein] <=> trans-Dec-2-enoyl-[acp] + H2O (R04535, EC 4.2.1.59). Catalysed by 3-hydroxyacyl-[acyl-carrier-protein] dehydratase: fabZ.
16. trans-Dec-2-enoyl-[acp] => Decanoyl-[acp]. Decanoyl-[acp] + NAD+ <=> trans-Dec-2-enoyl-[acp] + NADH + H+ (R04961, EC 1.3.1.9). Catalysed by enoyl-[acyl-carrier protein] reductase I: fabI. Alternatively: Decanoyl-[acp] + NADP+ <=> trans-Dec-2-enoyl-[acp] + NADPH + H+ (R04962, EC 1.3.1.10). Catalysed by enoyl-[acyl-carrier protein] reductase I: fabI.
17. Decanoyl-[acp] + Malonyl-[acyl-carrier protein] => 3-Oxododecanoyl-[acp]. Decanoyl-[acp] + Malonyl-[acyl-carrier protein] <=> 3-Oxododecanoyl-[acp] + CO2 + Acyl-carrier protein (R04963, EC 2.3.1.179). Catalysed by 3-oxoacyl-[acyl-carrier-protein] synthase II: fabF.
18. 3-Oxododecanoyl-[acp] => (3R)-3-Hydroxydodecanoyl-[acyl-carrier protein]. (3R)-3-Hydroxydodecanoyl-[acyl-carrier protein] + NADP+ <=> 3-Oxododecanoyl-[acp] + NADPH + H+ (R04964, EC 1.1.1.100). Catalysed by 3-oxoacyl-[acyl-carrier protein] reductase: P9301_04781.
19. (3R)-3-Hydroxydodecanoyl-[acyl-carrier protein] => trans-Dodec-2-enoyl-[acp]. (3R)-3-Hydroxydodecanoyl-[acyl-carrier protein] <=> trans-Dodec-2-enoyl-[acp] + H2O (R04965, EC 4.2.1.59). Catalysed by 3-hydroxyacyl-[acyl-carrier-protein] dehydratase: fabZ.
20. trans-Dodec-2-enoyl-[acp] => Dodecanoyl-[acyl-carrier protein]. Dodecanoyl-[acyl-carrier protein] + NAD+ <=> trans-Dodec-2-enoyl-[acp] + NADH + H+ (R04724, EC 1.3.1.9). Catalysed by enoyl-[acyl-carrier protein] reductase I: fabI. Alternatively: Dodecanoyl-[acyl-carrier protein] + NADP+ <=> trans-Dodec-2-enoyl-[acp] + NADPH + H+ (R04725, EC 1.3.1.10). Catalysed by enoyl-[acyl-carrier protein] reductase I: fabI.
21. Dodecanoyl-[acyl-carrier protein] + Malonyl-[acyl-carrier protein] => 3-Oxotetradecanoyl-[acp]. Dodecanoyl-[acyl-carrier protein] + Malonyl-[acyl-carrier protein] <=> 3-Oxotetradecanoyl-[acp] + CO2 + Acyl-carrier protein (R04726, EC 2.3.1.179). Catalysed by 3-oxoacyl-[acyl-carrier-protein] synthase II: fabF.
22. 3-Oxotetradecanoyl-[acp] => (3R)-3-Hydroxytetradecanoyl-[acyl-carrier protein]. (3R)-3-Hydroxytetradecanoyl-[acyl-carrier protein] + NADP+ <=> 3-Oxotetradecanoyl-[acp] + NADPH + H+ (R04566, EC 1.1.1.100). Catalysed by 3-oxoacyl-[acyl-carrier protein] reductase: P9301_04781.
23. (3R)-3-Hydroxytetradecanoyl-[acyl-carrier protein] => trans-Tetradec-2-enoyl-[acp]. (3R)-3-Hydroxytetradecanoyl-[acyl-carrier protein] <=> trans-Tetradec-2-enoyl-[acp] + H2O (R04568, EC 4.2.1.59). Catalysed by 3-hydroxyacyl-[acyl-carrier-protein] dehydratase: fabZ.
24. trans-Tetradec-2-enoyl-[acp] => Tetradecanoyl-[acp]. Tetradecanoyl-[acp] + NAD+ <=> trans-Tetradec-2-enoyl-[acp] + NADH + H+ (R04966, EC 1.3.1.9). Catalysed by enoyl-[acyl-carrier protein] reductase I: fabI. Alternatively: Tetradecanoyl-[acp] + NADP+ <=> trans-Tetradec-2-enoyl-[acp] + NADPH + H+ (R04967, EC 1.3.1.10). Catalysed by enoyl-[acyl-carrier protein] reductase I: fabI.
25. Tetradecanoyl-[acp] + Malonyl-[acyl-carrier protein] => 3-Oxohexadecanoyl-[acp]. Tetradecanoyl-[acp] + Malonyl-[acyl-carrier protein] <=> 3-Oxohexadecanoyl-[acp] + CO2 + Acyl-carrier protein (R04968, EC 2.3.1.179). Catalysed by 3-oxoacyl-[acyl-carrier-protein] synthase II: fabF.
26. 3-Oxohexadecanoyl-[acp] => (3R)-3-Hydroxypalmitoyl-[acyl-carrier protein]. (3R)-3-Hydroxypalmitoyl-[acyl-carrier protein] + NADP+ <=> 3-Oxohexadecanoyl-[acp] + NADPH + H+ (R04543, EC 1.1.1.100). Catalysed by 3-oxoacyl-[acyl-carrier protein] reductase: P9301_04781.
27. (3R)-3-Hydroxypalmitoyl-[acyl-carrier protein] => trans-Hexadec-2-enoyl-[acp]. (3R)-3-Hydroxypalmitoyl-[acyl-carrier protein] <=> trans-Hexadec-2-enoyl-[acp] + H2O (R04544, EC 4.2.1.59). Catalysed by 3-hydroxyacyl-[acyl-carrier-protein] dehydratase: fabZ.
28. trans-Hexadec-2-enoyl-[acp] => Hexadecanoyl-[acp]. Hexadecanoyl-[acp] + NAD+ <=> trans-Hexadec-2-enoyl-[acp] + NADH + H+ (R04969, EC 1.3.1.9). Catalysed by enoyl-[acyl-carrier protein] reductase I: fabI. Alternatively: Hexadecanoyl-[acp] + NADP+ <=> trans-Hexadec-2-enoyl-[acp] + NADPH + H+ (R04970, EC 1.3.1.10). Catalysed by enoyl-[acyl-carrier protein] reductase I: fabI.

Reaction sequence 2 (genes listed for only part of it)
1. Acetyl-CoA => Malonyl-CoA. ATP + Acetyl-CoA + HCO3- <=> ADP + Orthophosphate + Malonyl-CoA (R00742, EC 6.4.1.2). Catalysed by acetyl-CoA carboxylase, biotin carboxylase subunit: accC (P9301_00711); acetyl-CoA carboxylase carboxyl transferase subunit alpha: accA (P9301_05601); acetyl-CoA carboxylase carboxyl transferase subunit beta: accD (P9301_08451); acetyl-CoA carboxylase biotin carboxyl carrier protein: accB (P9301_00261).
2. Malonyl-CoA => Malonyl-[acyl-carrier protein]. Malonyl-CoA + Acyl-carrier protein <=> CoA + Malonyl-[acyl-carrier protein] (R01626, EC 2.3.1.39). Catalysed by [acyl-carrier-protein] S-malonyltransferase: fabD (P9301_01561).
3. From the substrate of step 1: Acetyl-CoA => Acetyl-[acyl-carrier protein]. Reaction R01624. No gene is listed for this step.
4. Acetyl-[acyl-carrier protein] + Malonyl-[acyl-carrier protein] => Acetoacetyl-[acp]. Reaction R04355 (fabF), as in step 1 of reaction sequence 1.
- Alternative to steps 3-4: Acetyl-CoA + Malonyl-[acyl-carrier protein] => Acetoacetyl-[acp]. Acetyl-CoA + Malonyl-[acyl-carrier protein] <=> Acetoacetyl-[acp] + CoA + CO2 (R10707, EC 2.3.1.180). Catalysed by 3-oxoacyl-[acyl-carrier-protein] synthase III: fabH (P9301_01551).

Further reactions
- Hexadecanoic acid => Palmitoyl-CoA. ATP + Hexadecanoic acid + CoA <=> AMP + Palmitoyl-CoA + Diphosphate (R01280, EC 6.2.1.3). Catalysed by long-chain-fatty-acid---CoA ligase: fadD (P9301_04221).
- Hexadecanoyl-[acp] => 3-Oxostearoyl-[acp]. Hexadecanoyl-[acp] + Malonyl-[acyl-carrier protein] <=> 3-Oxostearoyl-[acp] + Acyl-carrier protein + CO2 (R07762, EC 2.3.1.179). Catalysed by 3-oxoacyl-[acyl-carrier-protein] synthase II: fabF.
- 3-Oxostearoyl-[acp] => (3R)-3-Hydroxyoctadecanoyl-[acyl-carrier protein]. 3-Oxostearoyl-[acp] + NADPH + H+ <=> (3R)-3-Hydroxyoctadecanoyl-[acyl-carrier protein] + NADP+ (R07763, EC 1.1.1.100). Catalysed by 3-oxoacyl-[acyl-carrier protein] reductase: P9301_04781.
- (3R)-3-Hydroxyoctadecanoyl-[acyl-carrier protein] => (2E)-Octadecenoyl-[acp]. (3R)-3-Hydroxyoctadecanoyl-[acyl-carrier protein] <=> (2E)-Octadecenoyl-[acp] + H2O (R07764, EC 2.3.1.-, 4.2.1.-). Catalysed by 3-hydroxyacyl-[acyl-carrier-protein] dehydratase: fabZ.
- (2E)-Octadecenoyl-[acp] => Octadecanoyl-[acyl-carrier protein]. (2E)-Octadecenoyl-[acp] + NADH + H+ <=> Octadecanoyl-[acyl-carrier protein] + NAD+ (R07765, EC 1.3.1.9). Catalysed by enoyl-[acyl-carrier protein] reductase I: fabI.

This pathway is Fatty acid metabolism - Prochlorococcus marinus MIT 9301.
KEGG pathway pmg01212
Class: Pathway map

Modules complete in this genome
- beta-Oxidation, acyl-CoA synthesis (M00086)
- Fatty acid biosynthesis, initiation (M00082)
- Fatty acid biosynthesis, elongation (M00083)

Related pathways
- Citrate cycle (TCA cycle)
